Butanoate metabolism in Staphylococcus aureus M1036
Subsystem of AGORA2 Staphylococcus aureus M1036, a genome-scale metabolic model of Staphylococcus aureus M1036, version 2.01. It holds 5 reactions and 5 genes.

1. acetolactate decarboxylase, EC 4.1.1.5
   (S)-2-Acetolactate + H+ → (R)-Acetoin + CO2  (cytosol)
   Genes: U59_RS15290 or U59_RS13365

2. acetoin dehydrogenase complex, EC 2.3.1.190
   (R)-Acetoin + CoA + NAD+ ⇌ Acetaldehyde + Acetyl-CoA + H+ + NADH  (cytosol)

3. R R butanediol dehydrogenase, EC 1.1.1.4
   R R 2 3 Butanediol + NAD+ ⇌ (R)-Acetoin + H+ + NADH  (cytosol)
   Genes: U59_RS16425

4. acyl-CoA dehydrogenase (butanoyl-CoA), EC 1.3.8.1
   crotonoyl-CoA(4-) + H+ + NADH ⇌ Butanoyl-CoA + NAD+  (cytosol)
   Genes: U59_RS16665 or U59_RS13735

5. acyl-CoA dehydrogenase (hexanoyl-CoA), EC 1.3.8.1
   H+ + trans-Hex-2-enoyl-CoA + NADH ⇌ Hexanoyl-CoA (n-C6:0CoA) + NAD+  (cytosol)
   Genes: U59_RS13735 or U59_RS16665